One subsystem of Path2Models BMID000000142437, a genome-scale metabolic model of Chlamydia trachomatis serovar G (strain G/11222): 3 reactions and 1 gene.
The model assigns no subsystems; reactions are grouped by the KEGG pathway of their KEGG reaction, so a group may be only a fragment of its pathway. Arrows are two-way because the pipeline did not curate directions.

1. L-Leucine:2-oxoglutarate aminotransferase, EC 2.6.1.42, 2.6.1.6, 2.6.1.67
   4-methyl-2-oxopentanoate + L-glutamate <=> L-leucine zwitterion + 2-oxoglutarate  (intracellular)
   Genes: G11222_04120

2. L-Valine:2-oxoglutarate aminotransferase, EC 2.6.1.42, 2.6.1.6
   3-methyl-2-oxobutanoate + L-glutamate <=> L-valine zwitterion + 2-oxoglutarate  (intracellular)
   Genes: G11222_04120

3. L-Isoleucine:2-oxoglutarate aminotransferase, EC 2.6.1.42, 2.6.1.67
   2-oxoglutarate + L-isoleucine zwitterion <=> (S)-3-methyl-2-oxovalerate + L-glutamate  (intracellular)
   Genes: G11222_04120

Subsystem: Glucosinolate biosynthesis